glyoxylate assimilation in an organism or community that the file does not name
Subsystem of L_lactis_3A (DriesClose/Validation-PaRMMoSaHN), a genome-scale metabolic model of an organism or community that the file does not name. It holds 3 reactions and 4 genes.

1. Acetyl-CoA carbon-dioxide ligase, EC 2.1.3.15
   Acetyl-CoA + carboxybiotin => Malonyl-CoA + BIOT  (cytosol)
   Genes: EABAIN_04220 and EABAIN_04225

2. biotin-carboxyl-carrier-protein:carbon-dioxide ligase (ADP-forming), EC 6.3.4.14
   ATP + H2CO3 + Holo-[carboxylase] => Phosphate + H+ + ADP + Carboxybiotin-carboxyl-carrier protein  (cytosol)
   Genes: EABAIN_03340 or EABAIN_04215
   KEGG R04385; MetaNetX MNXR96330

3. Acetyl-CoA:carbon-dioxide ligase (ADP-forming), EC 2.1.3.15
   Acetyl-CoA + Carboxybiotin-carboxyl-carrier protein => Malonyl-CoA + Holo-[carboxylase]  (cytosol)
   Genes: EABAIN_04220 and EABAIN_04225
   KEGG R04386; MetaNetX MNXR95220

Genes: EABAIN_04220, EABAIN_04225, EABAIN_03340, EABAIN_04215